One subsystem of SRR22360832_bin.28 (ParkinsonLab/Chicken_microbiome), a genome-scale metabolic model of an organism or community that the file does not name: 21 reactions and 4 genes.

- CoA + Pyruvate -> Acetyl-CoA + Formate in the cytosol. Acetyl-CoA:formate C-acetyltransferase (EC 2.3.1.54), encoded by k141_31805_5279_7495. KEGG R00212; MetaNetX MNXR102514.
- NAD + CoA + Acetaldehyde <-> H+ + Acetyl-CoA + NADH in the cytosol. acetaldehyde:NAD+ oxidoreductase (CoA-acetylating) (EC 1.2.1.10), encoded by k141_157282_17524_15425. KEGG R00228; MetaNetX MNXR95210.
- NAD + Ethanol <-> H+ + NADH + Acetaldehyde in the cytosol. Ethanol:NAD+ oxidoreductase (EC 1.1.1.1), encoded by k141_157282_17524_15425. KEGG R00754; MetaNetX MNXR95725.
- NAD + Glycerol <-> H+ + NADH + D-Glyceraldehyde in the cytosol. Glycerol:NAD+ oxidoreductase (EC 1.1.1.1), encoded by k141_153302_8563_7511 or k141_157282_17524_15425. KEGG R01036; MetaNetX MNXR95709.
- NAD + CoA + Butanal <-> H+ + NADH + Butyryl-CoA in the cytosol. butanal:NAD+ oxidoreductase (CoA-acylating) (EC 1.2.1.57), encoded by k141_157282_17584_15434. KEGG R01172; MetaNetX MNXR96320.
- NAD + Retinol <-> H+ + NADH + Retinal in the cytosol. Retinol:NAD+ oxidoreductase (EC 1.1.1.1), encoded by k141_157282_17524_15425. KEGG R02124; MetaNetX MNXR103439.
- H+ + NADH + Propanal <-> NAD + Optal in the cytosol. Propane-1,3-diol:NAD+ 1-oxidoreductase (EC 1.1.1.1), encoded by k141_157282_17524_15425. KEGG R02377; MetaNetX MNXR95727.
- NAD + 2-phenylethanol <-> H+ + NADH + alpha-Tolualdehyde in the cytosol. Phenylethylalcohol:NAD+ oxidoreductase (EC 1.1.1.1), encoded by k141_157282_17524_15425. KEGG R02611; MetaNetX MNXR95722.
- NAD + Tyrosol <-> H+ + NADH + 4-Hydroxyphenylacetaldehyde in the cytosol. 4-Hydroxyphenylethanol:NAD+ oxidoreductase (EC 1.1.1.1), encoded by k141_157282_17524_15425. KEGG R04304; MetaNetX MNXR108795.
- NAD + 5beta-Cholestane-3alpha,7alpha,26-triol <-> H+ + NADH + 3alpha,7alpha-Dihydroxy-5beta-cholestan-26-al in the cytosol. rxn03282 (EC 1.1.1.1), encoded by k141_157282_17524_15425. KEGG R04805; MetaNetX MNXR109129.
- NAD + 3,4-Dihydroxyphenylethyleneglycol <-> H+ + NADH + 3,4-Dihydroxymandelaldehyde in the cytosol. 3,4-Dihydroxyphenylethyleneglycol:NAD+ oxidoreductase (EC 1.1.1.1), encoded by k141_157282_17524_15425. KEGG R04880; MetaNetX MNXR94833.
- NAD + Isoamyl alcohol <-> H+ + NADH + 3-Methylbutanal in the cytosol. 3-Methylbutanol:NAD(P) oxidoreductase (EC 1.1.1.1), encoded by k141_157282_17524_15425. MetaNetX MNXR95720.
- NAD + 1-Naphthalenemethanol <-> H+ + NADH + 1-Naphthaldehyde in the cytosol. 1-hydroxymethylnaphthalene:NAD+ oxidoreductase (EC 1.1.1.1), encoded by k141_157282_17524_15425. KEGG R06917; MetaNetX MNXR110642.
- NAD + (2-Naphthyl)methanol <-> H+ + NADH + 2-Naphthaldehyde in the cytosol. (2-naphthyl)methanol:NAD+ oxidoreductase (EC 1.1.1.1), encoded by k141_157282_17524_15425. KEGG R06927; MetaNetX MNXR110652.
- CoA + 2-Oxobutyrate -> Formate + Propionyl-CoA in the cytosol. propanoyl-CoA:formate C-propanoyltransferase (EC 2.3.1.54), encoded by k141_31805_5279_7495. KEGG R06987; MetaNetX MNXR102135.
- H+ + NADH + Chloral hydrate -> H2O + NAD + Trichloroethanol in the cytosol. Trichloroethanol:NAD+ oxidoreductase (EC 1.1.1.1), encoded by k141_157282_17524_15425. KEGG R07105; MetaNetX MNXR110813.
- H+ + NADH + Aldophosphamide <-> NAD + Alcophosphamide in the cytosol. alcophosphamide:NAD+ oxidoreductase (EC 1.1.1.1), encoded by k141_157282_17524_15425. KEGG R08281; MetaNetX MNXR111836.
- NAD + 2-Phenyl-1,3-propanediol monocarbamate <-> H+ + NADH + 3-Carbamoyl-2-phenylpropionaldehyde in the cytosol. 2-phenyl-1,3-propanediol monocarbamate:NAD+ oxidoreductase (EC 1.1.1.1), encoded by k141_157282_17524_15425. KEGG R08306; MetaNetX MNXR111858.
- NAD + 4-Hydroxy-5-phenyltetrahydro-1,3-oxazin-2-one <-> H+ + NADH + 5-Phenyl-1,3-oxazinane-2,4-dione in the cytosol. 4-hydroxy-5-phenyltetrahydro-1,3-oxazin-2-one:NAD+ oxidoreductase (EC 1.1.1.1), encoded by k141_157282_17524_15425. KEGG R08310; MetaNetX MNXR111862.
- NAD + trans-3-Chloro-2-propene-1-ol <-> H+ + NADH + 3-Chloroallyl aldehyde in the cytosol. trans-3-Chloro-2-propene-1-ol:NAD+ oxidoreductase (EC 1.1.1.1), encoded by k141_157282_17524_15425. KEGG R05233; MetaNetX MNXR109409.
- NAD + cis-3-Chloro-2-propene-1-ol <-> H+ + NADH + cis-3-Chloroallyl aldehyde in the cytosol. cis-3-Chloro-2-propene-1-ol:NAD+ oxidoreductase (EC 1.1.1.1), encoded by k141_157282_17524_15425. KEGG R05234; MetaNetX MNXR109410.

Genes: k141_31805_5279_7495, k141_157282_17524_15425, k141_153302_8563_7511, k141_157282_17584_15434

Subsystem: pyruvate fermentation to ethanol I